One subsystem of iBif452.V01.00 (beatrizgj/MDPbiomeGEM), a genome-scale metabolic model of an organism or community that the file does not name: 51 reactions and 5 genes.
The model file names no subsystems; reactions are grouped by the subsystem or pathway that their identifiers have in BiGG, VMH, KEGG or MetaCyc, so a group may be only a fragment of its pathway.

1. h2s transport via diffusion (extracellular to periplasm)
   Hydrogen sulfide_H2S [extraorganism] ⇌ Hydrogen sulfide_H2S [cytosol]

2. N-acetylmuramate transport via diffusion (extracellular to periplasm)
   N-Acetylmuramate_C11H19NO8 [boundary] → N-Acetylmuramate_C11H19NO8 [extraorganism]
   Genes: BIFADO_00369

3. sucrose transport transport via diffusion (extracellular to periplasm)
   Sucrose_C12H22O11 [boundary] ⇌ Sucrose_C12H22O11 [extraorganism]

4. Glyceraldehyde transport via diffusion (extracellular to periplasm)
   D-Glyceraldehyde_C3H6O3 ⇌  (extraorganism)
   Genes: BIFADO_01726

5. iron (III) transport via diffusion (extracellular to periplasm)
   Fe3+_Fe ⇌  (extraorganism)
   Genes: BIFADO_00962

6. iron (II) transport via diffusion (extracellular to periplasm)
   Fe2+_Fe ⇌  (extraorganism)
   Genes: BIFADO_00962

7. copper (Cu+2) transport via diffusion (extracellular to periplasm)
   Cu2+_Cu [boundary] ⇌ Cu2+_Cu [extraorganism]
   Genes: BIFADO_01789

8. copper (Cu+1) transport via diffusion (extracellular to periplasm)
   Cu+_Cu ⇌  (extraorganism)
   Genes: BIFADO_01789

9. Phosphonate transport via diffusion (extracellular to periplasm)
   Phosphonate_H3O3P [boundary] ⇌ Phosphonate_H3O3P [extraorganism]
   Genes: BIFADO_02465

Boundary reactions, extraorganism, both ways: Ammonium_H3N; H2O_H2O; H+; Acetate_C2H4O2; CO2_CO2; L-Valine_C5H11NO2; L-Isoleucine_C6H13NO2; L-Leucine_C6H13NO2; L-Arginine_C6H14N4O2; L-Threonine_C4H9NO3; L-Proline_C5H9NO2; L-Cysteine_C3H7NO2S; L-Serine_C3H7NO3; L-Glutamine_C5H10N2O3; Nicotinate_C6H5NO2; Thiamin_C12H17N4OS; L-Arabinose_C5H10O5; D-Xylose_C5H10O5; Trehalose_C12H22O11; D-Fructose_C6H12O6; psicoselysine_C12H25N2O7; D-Galactose_C6H12O6; alpha-D-Galactose 1-phosphate_C6H13O9P; Lactose_C12H22O11; Cys-Gly_C5H10N2O3S; Melibiose_C12H22O11; Glycerol_C3H8O3; Cyanate_CNO; potassium_K; magnesium_Mg; nickel; Sodium_Na; Calcium_Ca; Urea_CH4N2O.

Boundary reactions, extraorganism, leaves the system: Ethanol_C2H6O; Succinate_C4H6O4; Formate_CH2O2.

Boundary reactions, extraorganism, enters the system: L-Methionine_C5H11NO2S; L-Glutamate_C5H9NO4.

Boundary reactions, extraorganism, closed by default: Orotate_C5H4N2O4; Xanthine_C5H4N4O2; Uracil_C4H4N2O2.

Genes: BIFADO_00369, BIFADO_01726, BIFADO_00962, BIFADO_01789, BIFADO_02465

Subsystem: Transport, Outer Membrane Porin